Cardiolipin Biosynthesis CL(18:2(9Z,12Z)/22:5(7Z,10Z,13Z,16Z,19Z)/14:0/18:2(9Z,12Z)) (SMP0218666)

Organism: Homo sapiens
Category: Metabolic

Description
Cardiolipin (CL) is an important component of the inner mitochondrial membrane where it constitutes about 20% of the total lipid composition. It is essential for the optimal function of numerous enzymes that are involved in mitochondrial energy metabolism (Wikipedia). Cardiolipin biosynthesis occurs mainly in the mitochondria, but there also exists an alternative synthesis route for CDP-diacylglycerol that takes place in the endoplasmic reticulum. This second route may supplement this pathway. All membrane-localized enzymes are coloured dark green in the image. First, dihydroxyacetone phosphate (or glycerone phosphate) from glycolysis is used by the cytosolic enzyme glycerol-3-phosphate dehydrogenase [NAD(+)] to synthesize sn-glycerol 3-phosphate. Second, the mitochondrial outer membrane enzyme glycerol-3-phosphate acyltransferase esterifies an acyl-group to the sn-1 position of sn-glycerol 3-phosphate to form 1-acyl-sn-glycerol 3-phosphate (lysophosphatidic acid or LPA). Third, the enzyme 1-acyl-sn-glycerol-3-phosphate acyltransferase converts LPA into phosphatidic acid (PA or 1,2-diacyl-sn-glycerol 3-phosphate) by esterifying an acyl-group to the sn-2 position of the glycerol backbone. PA is then transferred to the inner mitochondrial membrane to continue cardiolipin synthesis. Fourth, magnesium-dependent phosphatidate cytidylyltransferase catalyzes the conversion of PA into CDP-diacylglycerol. Fifth, CDP-diacylglycerol--glycerol-3-phosphate 3-phosphatidyltransferase synthesizes phosphatidylglycerophosphate (PGP). Sixth, phosphatidylglycerophosphatase and protein-tyrosine phosphatase dephosphorylates PGP to form phosphatidylglycerol (PG). Last, cardiolipin synthase catalyzes the synthesis of cardiolipin by transferring a phosphatidyl group from a second CDP-diacylglycerol to PG. It requires a divalent metal cation cofactor.

References
PMID 16678169, PMID 21173190, PMID 22409430, PMID 16460752, PMID 24549054, PMID 7772607, PMID 14702039, PMID 17974005